One subsystem of Lactobacillus paracasei strain L9D (Tjmoutinho/Lactobacillus), a genome-scale metabolic model of Lacticaseibacillus paracasei: 10 reactions and 9 genes.
The model file names no subsystems; reactions are grouped by the subsystem or pathway that their identifiers have in BiGG, VMH, KEGG or MetaCyc, so a group may be only a fragment of its pathway.

- Phosphate + N-Ribosylnicotinamide <=> H+ + Nicotinamide + Ribose 1-phosphate in the cytosol. N-Ribosylnicotinamide:orthophosphate ribosyltransferase (EC 2.4.2.1), encoded by 1597__SBML_DOT.SBML_DOT__peg_._868.
- H2O + Nicotinamide => NH3 + Niacin in the cytosol. Nicotinamide amidohydrolase (EC 3.5.1.19, 3.5.1.4), encoded by 1597__SBML_DOT.SBML_DOT__peg_._1269.
- Phosphate + Nicotinate D-ribonucleoside <=> H+ + Niacin + Ribose 1-phosphate in the cytosol. Nicotinate D-ribonucleoside:orthophosphate ribosyltransferase (EC 2.4.2.1), encoded by 1597__SBML_DOT.SBML_DOT__peg_._868.
- PPi + Nicotinate ribonucleotide <=> PRPP + Niacin in the cytosol. Nicotinate D-ribonucleotide:diphosphate phosphoribosyltransferase (EC 2.4.2.11), encoded by 1597__SBML_DOT.SBML_DOT__peg_._1270 or 1597__SBML_DOT.SBML_DOT__peg_._2286.
- H+ + PRPP + Quinolinate => CO2 + PPi + Nicotinate ribonucleotide in the cytosol. Nicotinate-nucleotide:pyrophosphate phosphoribosyltransferase (carboxylating) (EC 2.4.2.19), encoded by 1597__SBML_DOT.SBML_DOT__peg_._560.
- ATP + Nicotinate ribonucleotide <=> PPi + Deamido-NAD in the cytosol. ATP:nicotinamide-nucleotide adenylyltransferase (EC 2.7.7.1, 2.7.7.18), encoded by 1597__SBML_DOT.SBML_DOT__peg_._1022 or 1597__SBML_DOT.SBML_DOT__peg_._1022.
- ATP + NH3 + Deamido-NAD => NAD + PPi + AMP + 2 H+ in the cytosol. deamido-NAD+:ammonia ligase (AMP-forming) (EC 6.3.1.5, 6.3.5.1), encoded by 1597__SBML_DOT.SBML_DOT__peg_._2288.
- ATP + N-Ribosylnicotinamide <=> ADP + H+ + Nicotinamide ribonucleotide in the cytosol. ATP:N-ribosylnicotinamide 5'-phosphotransferase (EC 2.7.1.22), encoded by 1597__SBML_DOT.SBML_DOT__peg_._1609.
- ATP + Nicotinamide ribonucleotide <=> NAD + PPi in the cytosol. ATP:nicotinamide-nucleotide adenylyltransferase (EC 2.7.7.1, 2.7.7.18), encoded by 1597__SBML_DOT.SBML_DOT__peg_._1022.
- ATP + NAD <=> NADP + ADP + H+ in the cytosol. ATP:NAD+ 2'-phosphotransferase (EC 2.7.1.23), encoded by 1597__SBML_DOT.SBML_DOT__peg_._1104.

Subsystem: Nicotinate and nicotinamide metabolism